Nucleotide interconversion in Bacillus amyloliquefaciens TA208
Subsystem of AGORA2 Bacillus amyloliquefaciens TA208, a genome-scale metabolic model of Bacillus amyloliquefaciens TA208, version 2.01. It holds 55 reactions and 38 genes.

- 2,3-cyclic UMP(1-) + H2O -> 3-UMP(2-) + H+ in the cytosol. 2,3-Cyclic UMP 3-nucleotidohydrolase (EC 3.1.4.16), encoded by BAMTA208_RS03610.
- 2,3-Cyclic CMP + H2O -> 3-cmp + H+ in the cytosol. 2,3-Cyclic CMP 3-nucleotidohydrolase (EC 3.1.4.16), encoded by BAMTA208_RS03610.
- 2,3-Cyclic AMP + H2O -> 3-AMP(2-) + H+ in the cytosol. 2,3-Cyclic AMP 3-nucleotidohydrolase (EC 3.1.4.16), encoded by BAMTA208_RS03610.
- 2,3-Cyclic GMP + H2O -> 3-GMP + H+ in the cytosol. 2,3-Cyclic GMP 3-nucleotidohydrolase (EC 3.1.4.16), encoded by BAMTA208_RS03610.
- AMP + ATP <-> 2 ADP in the cytosol. Adenylate Kinase (EC 2.7.4.3), encoded by BAMTA208_RS00745.
- AMP + triphosphate(5-) <-> ADP + Diphosphate in the cytosol. adenylate kinase (Inorganic triphosphate) (EC 2.7.4.3), encoded by BAMTA208_RS00745.
- ATP -> 3,5-cyclic AMP(1-) + Diphosphate in the cytosol. Adenylate Cyclase (EC 4.6.1.1), encoded by (BAMTA208_RS11060 or BAMTA208_RS11375) or (BAMTA208_RS11375 or BAMTA208_RS11060).
- ADPribose + H2O -> AMP + 2 H+ + alpha-D-Ribose 5-phosphate in the cytosol. ADPribose Diphosphatase (EC 3.6.1.13), encoded by BAMTA208_RS11655.
- H2O + adenosine 3,5-bismonophosphate(4-) -> AMP + phosphate in the cytosol. 3, 5-Bisphosphate Nucleotidase (EC 3.1.3.7, 3.1.3.97), no gene assigned.
- ATP + Cytidine -> ADP + CMP + H+ in the cytosol. ATPcytidine 5-Phosphotransferase (EC 2.7.1.213, 2.7.1.48), encoded by BAMTA208_RS12890.
- Cytidine + GTP -> CMP + GDP + H+ in the cytosol. cytidine kinase (GTP) (EC 2.7.1.213, 2.7.1.48), encoded by BAMTA208_RS12890.
- ATP + CMP <-> ADP + CDP in the cytosol. Cytidylate Kinase (CMP) (EC 2.7.4.14, 2.7.4.25), encoded by BAMTA208_RS05520.
- ATP + CDP <-> ADP + CTP in the cytosol. Nucleoside-Diphosphate Kinase (ATP:CDP) (EC 2.7.4.6), encoded by BAMTA208_RS05595.
- CDP + Reduced thioredoxin -> dCDP + H2O + Oxidized thioredoxin in the cytosol. Ribonucleoside-Diphosphate Reductase (CDP) (EC 1.17.4.1), encoded by (BAMTA208_RS08185 or BAMTA208_RS06670) and (BAMTA208_RS06675 or BAMTA208_RS20540 or BAMTA208_RS08180) and (BAMTA208_RS06705 or BAMTA208_RS08175 or BAMTA208_RS06695).
- ATP + dCMP <-> ADP + dCDP in the cytosol. Cytidylate Kinase (dCMP) (EC 2.7.4.13, 2.7.4.14, 2.7.4.25), encoded by BAMTA208_RS05520.
- ATP + dCDP <-> ADP + dCTP in the cytosol. Nucleoside-Diphosphate Kinase (ATP:dCDP) (EC 2.7.4.6), encoded by BAMTA208_RS05595.
- ATP + Deoxyuridine -> ADP + dUMP + H+ in the cytosol. Deoxyuridine Kinase (ATP:Deoxyuridine) (EC 2.7.1.145, 2.7.1.21), encoded by BAMTA208_RS18120.
- dUMP + 5,10-Methylenetetrahydrofolate -> 7,8-Dihydrofolate + dTMP in the cytosol. Thymidylate Synthase (EC 2.1.1.45), encoded by BAMTA208_RS06920 or BAMTA208_RS06750.
- ATP + dTMP -> ADP + dTDP in the cytosol. DTMP Kinase (EC 2.7.4.12, 2.7.4.13, 2.7.4.9), encoded by BAMTA208_RS00175.
- ATP + dTDP <-> ADP + dTTP in the cytosol. Nucleoside-Diphosphate Kinase (ATP:dTDP) (EC 2.7.4.6), encoded by BAMTA208_RS05595.
- Deoxyuridine + phosphate <-> 2-Deoxy-D-ribose 1-phosphate + uracil in the cytosol. Deoxyuridine Phosphorylase (EC 2.4.2.1, 2.4.2.2, 2.4.2.3, 2.4.2.4), encoded by (BAMTA208_RS05250 or BAMTA208_RS07130 or BAMTA208_RS00950) or BAMTA208_RS19195.
- ATP + GMP <-> ADP + GDP in the cytosol. Guanylate Kinase (GMP:ATP) (EC 2.7.4.8), encoded by BAMTA208_RS09020.
- GMP + 2 H+ + NADPH -> IMP + NADP+ + Ammonium in the cytosol. GMP Reductase (EC 1.7.1.7), encoded by BAMTA208_RS15405.
- L-aspartate + GTP + IMP -> N6-(1,2-Dicarboxyethyl)-AMP + GDP + 2 H+ + phosphate in the cytosol. Adenylosuccinate Synthase (EC 6.3.4.4), no gene assigned.
- H2O + IMP + NAD+ -> H+ + NADH + Xanthosine 5-phosphate in the cytosol. IMP Dehydrogenase (EC 1.1.1.205), encoded by BAMTA208_RS00045.
- H2O + Xanthosine 5-phosphate -> phosphate + xanthosine in the cytosol. 5-Nucleotidase (XMP) (EC 3.1.3.5), encoded by BAMTA208_RS04365 or BAMTA208_RS03610.
- phosphate + xanthosine <-> alpha-D-Ribose 1-phosphate + Xanthine in the cytosol. Purine-Nucleoside Phosphorylase (Xanthosine) (EC 2.4.2.-, 2.4.2.1), encoded by BAMTA208_RS05250 or BAMTA208_RS07130 or BAMTA208_RS00950.
- Adenosine + phosphate <-> Adenine + alpha-D-Ribose 1-phosphate in the cytosol. Purine-Nucleoside Phosphorylase (Adenosine) (EC 2.4.2.1), encoded by BAMTA208_RS05250 or BAMTA208_RS07130 or BAMTA208_RS00950.
- Adenine + H2O + H+ -> Hypoxanthine + Ammonium in the cytosol. adenine deaminase (EC 3.5.4.2), encoded by BAMTA208_RS03105 or BAMTA208_RS09590.
- H2O + Hypoxanthine + NAD+ -> H+ + NADH + Xanthine in the cytosol. hypoxanthine dehydrogenase (EC 1.17.1.4), encoded by BAMTA208_RS19460 or BAMTA208_RS19455 or BAMTA208_RS19450.
- ATP + GDP <-> ADP + GTP in the cytosol. Nucleoside-Diphosphate Kinase (ATP:GDP) (EC 2.7.4.6), encoded by BAMTA208_RS05595.
- ATP + UDP <-> ADP + UTP in the cytosol. Nucleoside-Diphosphate Kinase (ATP:UDP) (EC 2.7.4.6), encoded by BAMTA208_RS05595.
- ATP + Ammonium + UTP -> ADP + CTP + 2 H+ + phosphate in the cytosol. CTP Synthase (NH3) (EC 6.3.4.2), encoded by BAMTA208_RS18165.
- Cytidine + UTP -> CMP + H+ + UDP in the cytosol. UTPcytidine 5-phosphotransferase (EC 2.7.1.48), encoded by BAMTA208_RS12890.
- AMP + H2O -> Adenosine + phosphate in the cytosol. 5-Nucleotidase (AMP) (EC 3.1.3.5), encoded by BAMTA208_RS04365 or BAMTA208_RS03610.
- GMP + H2O -> Guanosine + phosphate in the cytosol. 5-Nucleotidase (GMP) (EC 3.1.3.5), encoded by BAMTA208_RS04365 or BAMTA208_RS03610.
- ADP + Reduced thioredoxin -> dADP + H2O + Oxidized thioredoxin in the cytosol. Ribonucleoside-Diphosphate Reductase (ADP) (EC 1.17.4.1), encoded by (BAMTA208_RS06675 or BAMTA208_RS20540 or BAMTA208_RS08180) and (BAMTA208_RS06705 or BAMTA208_RS08175 or BAMTA208_RS06695) and (BAMTA208_RS06670 or BAMTA208_RS08185).
- dATP + GMP <-> dADP + GDP in the cytosol. guanylate kinase (GMPdATP) (EC 2.7.4.8), encoded by BAMTA208_RS09020.
- ATP + dADP <-> ADP + dATP in the cytosol. Nucleoside-Diphosphate Kinase (ATP:dADP) (EC 2.7.4.6), encoded by BAMTA208_RS05595.
- ATP + dAMP(2-) <-> ADP + dADP in the cytosol. ATP:AMP Phosphotransferase Ec:2.7.4.11, encoded by BAMTA208_RS00745.
- GDP + Reduced thioredoxin -> dGDP + H2O + Oxidized thioredoxin in the cytosol. Ribonucleoside-Diphosphate Reductase (GDP) (EC 1.17.4.1), encoded by (BAMTA208_RS08185 or BAMTA208_RS06670) and (BAMTA208_RS06695 or BAMTA208_RS06705 or BAMTA208_RS08175) and (BAMTA208_RS08180 or BAMTA208_RS20540 or BAMTA208_RS06675).
- ATP + dGMP <-> ADP + dGDP in the cytosol. Deoxyguanylate Kinase (dGMP:ATP) (EC 2.7.4.12, 2.7.4.13, 2.7.4.8), encoded by BAMTA208_RS09020.
- ATP + dGDP <-> ADP + dGTP in the cytosol. Nucleoside-Diphosphate Kinase (ATP:dGDP) (EC 2.7.4.6), encoded by BAMTA208_RS05595.
- Reduced thioredoxin + UDP -> dUDP + H2O + Oxidized thioredoxin in the cytosol. Ribonucleoside-Diphosphate Reductase (UDP) (EC 1.17.4.1), encoded by (BAMTA208_RS08180 or BAMTA208_RS20540 or BAMTA208_RS06675) and (BAMTA208_RS06695 or BAMTA208_RS06705 or BAMTA208_RS08175) and (BAMTA208_RS08185 or BAMTA208_RS06670).
- ATP + dUDP <-> ADP + dUTP in the cytosol. Nucleoside-Diphosphate Kinase (ATP:dUDP) (EC 2.7.4.6), encoded by BAMTA208_RS05595.
- ATP + H+ + sulfate -> 5-adenylyl sulfate(2-) + Diphosphate in the cytosol. Sulfate Adenylyltransferase (EC 2.7.7.4), encoded by BAMTA208_RS09070.
- 5-adenylyl sulfate(2-) + ATP -> ADP + H+ + Phosphoadenosine phosphosulfate in the cytosol. Adenylyl-Sulfate Kinase (EC 2.7.1.25), encoded by BAMTA208_RS09065.
- ATP + Thymidine -> ADP + dTMP + H+ in the cytosol. Thymidine Kinase (ATP:Thymidine) (EC 2.7.1.145, 2.7.1.21), encoded by BAMTA208_RS18120.
- ATP + UMP -> ADP + UDP in the cytosol. uridylate kinase (UMP) (EC 2.7.4.22), no gene assigned.
- Cytidine + ITP(3-) -> CMP + H+ + IDP(3-) in the cytosol. ITPcytidine 5-phosphotransferase (EC 2.7.4.14), encoded by BAMTA208_RS05520.
- ATP + IDP(3-) <-> ADP + ITP(3-) in the cytosol. Nucleoside-Diphosphate Kinase (ATP:IDP) (EC 2.7.4.6), encoded by BAMTA208_RS05595.
- ATP + 2-deoxyadenosine -> ADP + dAMP(2-) + H+ in the cytosol. Deoxyadenosine Kinase (EC 2.7.1.145, 2.7.1.74, 2.7.1.76), encoded by (BAMTA208_RS00080 or BAMTA208_RS00085) and (BAMTA208_RS00080 or BAMTA208_RS00085).
- dAMP(2-) + H2O -> 2-deoxyadenosine + phosphate in the cytosol. 5-Nucleotidase (dAMP) (EC 3.1.3.5, 3.1.3.89), encoded by BAMTA208_RS03610 or BAMTA208_RS04365.
- dGMP + H2O -> Deoxyguanosine + phosphate in the cytosol. 5-Nucleotidase (dGMP) (EC 3.1.3.5, 3.1.3.89), encoded by BAMTA208_RS03610 or BAMTA208_RS04365.
- ATP + Deoxyguanosine -> ADP + dGMP + H+ in the cytosol. ATP:Deoxyguanosine 5-Phosphotransferase (EC 2.7.1.113), encoded by (BAMTA208_RS00080 or BAMTA208_RS00085) and (BAMTA208_RS00080 or BAMTA208_RS00085).